One subsystem of B_producta (DriesClose/Validation-PaRMMoSaHN), a genome-scale metabolic model of an organism or community that the file does not name: 7 reactions and 2 genes.

- 2-Oxoglutarate + L-Aspartate <=> L-Glutamate + Oxaloacetate in the cytosol. L-Aspartate:2-oxoglutarate aminotransferase (EC 2.6.1.1), encoded by OCPOBL_02380 or OCPOBL_04985. KEGG R00355; MetaNetX MNXR96079.
- 2-Oxoglutarate + L-Phenylalanine <=> L-Glutamate + Phenylpyruvate in the cytosol. L-Phenylalanine:2-oxoglutarate aminotransferase (EC 2.6.1.1, 2.6.1.57, 2.6.1.27), encoded by OCPOBL_02380 or OCPOBL_04985. MetaNetX MNXR102631.
- 2-Oxoglutarate + L-Tyrosine <=> L-Glutamate + p-hydroxyphenylpyruvate in the cytosol. L-Tyrosine:2-oxoglutarate aminotransferase (EC 2.6.1.1), encoded by OCPOBL_02380 or OCPOBL_04985. KEGG R00734; MetaNetX MNXR105000.
- 2-Oxoglutarate + L-Cysteine <=> L-Glutamate + Mercaptopyruvate in the cytosol. L-Cysteine:2-oxoglutarate aminotransferase (EC 2.6.1.1), encoded by OCPOBL_02380 or OCPOBL_04985. KEGG R00895, R00896; MetaNetX MNXR96990.
- 2-Oxoglutarate + L-Cysteate <=> L-Glutamate + 3-Sulfopyruvate in the cytosol. L-Cysteate:2-oxoglutarate aminotransferase (EC 2.6.1.1), encoded by OCPOBL_02380 or OCPOBL_04985. KEGG R02433; MetaNetX MNXR95161.
- 2-Oxoglutarate + 3-Sulfinoalanine <=> L-Glutamate + 3-Sulfinopyruvate in the cytosol. 3-Sulfino-L-alanine:2-oxoglutarate aminotransferase (EC 2.6.1.1), encoded by OCPOBL_02380 or OCPOBL_04985. KEGG R02619; MetaNetX MNXR107620.
- 2-Oxoglutarate + (2S,4R)-2-amino-4-hydroxypentanedioate <=> L-Glutamate + (2R)-2-hydroxy-4-oxopentanedioate in the cytosol. L-erythro-4-Hydroxyglutamate:2-oxoglutarate aminotransferase (EC 2.6.1.1), encoded by OCPOBL_02380 or OCPOBL_04985.

Genes: OCPOBL_02380, OCPOBL_04985

Subsystem: L-aspartate degradation I